EMBL GEMs Mycoplasma hyopneumoniae J: Transport, Outer Membrane Porin
Organism: Mycoplasma hyopneumoniae J
9 reactions.
The model file names no subsystems; reactions are grouped by the subsystem or pathway that their identifiers have in BiGG, VMH, KEGG or MetaCyc, so a group may be only a fragment of its pathway.

- Acetaldehyde [extracellular space] <=> Acetaldehyde [periplasm]. Acetaldehyde transport via diffusion (extracellular to periplasm), no gene assigned.
- L-Ascorbate [extracellular space] <=> L-Ascorbate [periplasm]. L-ascorbate transport via diffusion (extracellular to periplasm), no gene assigned.
- H2O [extracellular space] <=> H2O [periplasm]. H2O transport via diffusion (extracellular to periplasm), spontaneous (no gene).
- Ammonium [extracellular space] <=> Ammonium [periplasm]. Ammonia transport via diffusion (extracellular to periplasm), spontaneous (no gene).
- O2 [extracellular space] <=> O2 [periplasm]. Oxygen transport via diffusion (extracellular to periplasm), no gene assigned.
- Propanal [extracellular space] <=> Propanal [periplasm]. Propanal transport via diffusion (extracellular to periplasm), no gene assigned.
- L-Prolinylglycine [extracellular space] <=> L-Prolinylglycine [periplasm]. L-Prolinylglycine transport via diffusion (extracellular to periplasm), no gene assigned.
- D-Ribose [extracellular space] <=> D-Ribose [periplasm]. Ribose transport via diffusion (extracellular to periplasm), no gene assigned.
- L-Tryptophan [extracellular space] <=> L-Tryptophan [periplasm]. L-tryptophan transport via diffusion (extracellular to periplasm), no gene assigned.